A KEGG organism pathway
Organism: Yersinia pestis Z176003 (Prokaryotes > Bacteria > Enterobacteria > Yersinia)
The steps and any description are KEGG's general ones. This genome's genes are matched to them by orthology.

## Reactions
- UDP-N-acetyl-alpha-D-glucosamine => UDP-N-acetyl-3-(1-carboxyvinyl)-D-glucosamine. Phosphoenolpyruvate + UDP-N-acetyl-alpha-D-glucosamine <=> UDP-N-acetyl-3-(1-carboxyvinyl)-D-glucosamine + Orthophosphate (R00660, EC 2.5.1.7). Catalysed by UDP-N-acetylglucosamine 1-carboxyvinyltransferase: murA (YPZ3_3199).
- UDP-N-acetyl-3-(1-carboxyvinyl)-D-glucosamine => UDP-N-acetylmuramate. UDP-N-acetylmuramate + NAD+ <=> UDP-N-acetyl-3-(1-carboxyvinyl)-D-glucosamine + NADH + H+ (R03191, EC 1.3.1.98). Catalysed by UDP-N-acetylmuramate dehydrogenase: murB (YPZ3_3319).
- UDP-N-acetylmuramate => UDP-N-acetylmuramoyl-L-alanine. ATP + UDP-N-acetylmuramate + L-Alanine <=> ADP + Orthophosphate + UDP-N-acetylmuramoyl-L-alanine (R03193, EC 6.3.2.8). Catalysed by UDP-N-acetylmuramate--alanine ligase: YPZ3_0534.
- UDP-N-acetylmuramoyl-L-alanine => UDP-N-acetylmuramoyl-L-alanyl-D-glutamate. ATP + UDP-N-acetylmuramoyl-L-alanine + D-Glutamate <=> ADP + Orthophosphate + UDP-N-acetylmuramoyl-L-alanyl-D-glutamate (R02783, EC 6.3.2.9). Catalysed by UDP-N-acetylmuramoylalanine--D-glutamate ligase: murD (YPZ3_0531).
- UDP-N-acetylmuramoyl-L-alanyl-gamma-D-glutamyl-L-lysine + D-Alanyl-D-alanine => UDPMurNAc(oyl-L-Ala-D-gamma-Glu-L-Lys-D-Ala-D-Ala). ATP + UDP-N-acetylmuramoyl-L-alanyl-gamma-D-glutamyl-L-lysine + D-Alanyl-D-alanine <=> ADP + Orthophosphate + UDPMurNAc(oyl-L-Ala-D-gamma-Glu-L-Lys-D-Ala-D-Ala) (R04573, EC 6.3.2.10). Catalysed by UDP-N-acetylmuramoyl-tripeptide--D-alanyl-D-alanine ligase: murF (YPZ3_0529).
- UDPMurNAc(oyl-L-Ala-D-gamma-Glu-L-Lys-D-Ala-D-Ala) + di-trans,poly-cis-Undecaprenyl phosphate => MurAc(oyl-L-Ala-D-gamma-Glu-L-Lys-D-Ala-D-Ala)-diphospho-undecaprenol. UDPMurNAc(oyl-L-Ala-D-gamma-Glu-L-Lys-D-Ala-D-Ala) + di-trans,poly-cis-Undecaprenyl phosphate <=> UMP + MurAc(oyl-L-Ala-D-gamma-Glu-L-Lys-D-Ala-D-Ala)-diphospho-undecaprenol (R05629, EC 2.7.8.13). Catalysed by phospho-N-acetylmuramoyl-pentapeptide-transferase: mraY (YPZ3_0530).
- MurAc(oyl-L-Ala-D-gamma-Glu-L-Lys-D-Ala-D-Ala)-diphospho-undecaprenol => Undecaprenyl-diphospho-N-acetylmuramoyl-(N-acetylglucosamine)-L-alanyl-gamma-D-glutamyl-L-lysyl-D-alanyl-D-alanine. MurAc(oyl-L-Ala-D-gamma-Glu-L-Lys-D-Ala-D-Ala)-diphospho-undecaprenol + UDP-N-acetyl-alpha-D-glucosamine <=> Undecaprenyl-diphospho-N-acetylmuramoyl-(N-acetylglucosamine)-L-alanyl-gamma-D-glutamyl-L-lysyl-D-alanyl-D-alanine + UDP (R05662, EC 2.4.1.227). Catalysed by UDP-N-acetylglucosamine--N-acetylmuramyl-(pentapeptide) pyrophosphoryl-undecaprenol N-acetylglucosamine transferase: murG (YPZ3_0533).
- UDP-N-acetylmuramoyl-L-alanyl-D-glutamate => UDP-N-acetylmuramoyl-L-alanyl-gamma-D-glutamyl-meso-2,6-diaminopimelate. ATP + UDP-N-acetylmuramoyl-L-alanyl-D-glutamate + meso-2,6-Diaminoheptanedioate <=> ADP + Orthophosphate + UDP-N-acetylmuramoyl-L-alanyl-gamma-D-glutamyl-meso-2,6-diaminopimelate (R02788, EC 6.3.2.13). Catalysed by UDP-N-acetylmuramoyl-L-alanyl-D-glutamate--2,6-diaminopimelate ligase: murE (YPZ3_0528).
- UDP-N-acetylmuramoyl-L-alanyl-gamma-D-glutamyl-meso-2,6-diaminopimelate + D-Alanyl-D-alanine => UDP-N-acetylmuramoyl-L-alanyl-D-glutamyl-6-carboxy-L-lysyl-D-alanyl-D-alanine. ATP + UDP-N-acetylmuramoyl-L-alanyl-gamma-D-glutamyl-meso-2,6-diaminopimelate + D-Alanyl-D-alanine <=> ADP + Orthophosphate + UDP-N-acetylmuramoyl-L-alanyl-D-glutamyl-6-carboxy-L-lysyl-D-alanyl-D-alanine (R04617, EC 6.3.2.10). Catalysed by UDP-N-acetylmuramoyl-tripeptide--D-alanyl-D-alanine ligase: murF.
- UDP-N-acetylmuramoyl-L-alanyl-D-glutamyl-6-carboxy-L-lysyl-D-alanyl-D-alanine + di-trans,poly-cis-Undecaprenyl phosphate => Undecaprenyl-diphospho-N-acetylmuramoyl-L-alanyl-D-glutamyl-meso-2,6-diaminopimeloyl-D-alanyl-D-alanine. UDP-N-acetylmuramoyl-L-alanyl-D-glutamyl-6-carboxy-L-lysyl-D-alanyl-D-alanine + di-trans,poly-cis-Undecaprenyl phosphate <=> UMP + Undecaprenyl-diphospho-N-acetylmuramoyl-L-alanyl-D-glutamyl-meso-2,6-diaminopimeloyl-D-alanyl-D-alanine (R05630, EC 2.7.8.13). Catalysed by phospho-N-acetylmuramoyl-pentapeptide-transferase: mraY.
- Undecaprenyl-diphospho-N-acetylmuramoyl-L-alanyl-D-glutamyl-meso-2,6-diaminopimeloyl-D-alanyl-D-alanine => Undecaprenyl-diphospho-N-acetylmuramoyl-(N-acetylglucosamine)-L-alanyl-D-glutamyl-meso-2,6-diaminopimeloyl-D-alanyl-D-alanine. Undecaprenyl-diphospho-N-acetylmuramoyl-L-alanyl-D-glutamyl-meso-2,6-diaminopimeloyl-D-alanyl-D-alanine + UDP-N-acetyl-alpha-D-glucosamine <=> Undecaprenyl-diphospho-N-acetylmuramoyl-(N-acetylglucosamine)-L-alanyl-D-glutamyl-meso-2,6-diaminopimeloyl-D-alanyl-D-alanine + UDP (R05032, EC 2.4.1.227). Catalysed by UDP-N-acetylglucosamine--N-acetylmuramyl-(pentapeptide) pyrophosphoryl-undecaprenol N-acetylglucosamine transferase: murG.
- UDP-N-acetyl-3-(1-carboxyvinyl)-D-glucosamine => UDP-N-acetylmuramate. UDP-N-acetylmuramate + NADP+ <=> UDP-N-acetyl-3-(1-carboxyvinyl)-D-glucosamine + NADPH + H+ (R03192, EC 1.3.1.98). Catalysed by UDP-N-acetylmuramate dehydrogenase: murB.
- D-Alanine <=> D-Alanyl-D-alanine. ATP + 2 D-Alanine <=> ADP + Orthophosphate + D-Alanyl-D-alanine (R01150, EC 6.3.2.4). Catalysed by D-alanine-D-alanine ligase: ddl (YPZ3_0535).
- trans,trans-Farnesyl diphosphate => di-trans,poly-cis-Undecaprenyl diphosphate. trans,trans-Farnesyl diphosphate + 8 Isopentenyl diphosphate <=> di-trans,poly-cis-Undecaprenyl diphosphate + 8 Diphosphate (R06447, EC 2.5.1.31). Catalysed by undecaprenyl diphosphate synthase: YPZ3_0956.
- di-trans,poly-cis-Undecaprenyl diphosphate => di-trans,poly-cis-Undecaprenyl phosphate. di-trans,poly-cis-Undecaprenyl diphosphate + H2O <=> di-trans,poly-cis-Undecaprenyl phosphate + Orthophosphate (R05627, EC 3.6.1.27). Catalysed by undecaprenyl-diphosphatase: uppP (YPZ3_0609); undecaprenyl-diphosphatase: YPZ3_1212.

## Other genes on the map
- mtgA (YPZ3_3215): monofunctional biosynthetic peptidoglycan transglycosylase [K03814; EC 2.4.99.28]
- mrcA (YPZ3_0124): penicillin-binding protein [K05366; EC 2.4.99.28, 3.4.16.4]
- mrcB (YPZ3_2990): penicillin-binding protein 1b [K05365; EC 2.4.99.28, 3.4.16.4]
- YPZ3_2521: hypothetical protein [K05367; EC 2.4.99.28]
- ftsW (YPZ3_0532): cell division protein FtsW [K03588; EC 2.4.99.28]
- rodA (YPZ3_2297): rod shape-determining protein [K05837; EC 2.4.99.28]
- pbpA (YPZ3_2298): penicillin-binding protein 2 [K05515; EC 3.4.16.4]
- ftsI (YPZ3_0527): penicillin-binding protein 3 [K03587; EC 3.4.16.4]
- YPZ3_1208: D-alanyl-D-alanine carboxypeptidase [K07258; EC 3.4.16.4]
- dacA (YPZ3_2295): putative penicillin-binding protein 5 [K07258; EC 3.4.16.4]
- dacB (YPZ3_3254): penicillin-binding protein 4 precursor [K07259; EC 3.4.16.4, 3.4.21.-]
- YPZ3_2272: hypothetical protein [K12551; EC 2.4.99.28]

This pathway is Peptidoglycan biosynthesis - Yersinia pestis Z176003.
KEGG pathway ypz00550
Class: Metabolism > Glycan biosynthesis and metabolism
